One subsystem of AGORA2 Acinetobacter baumannii AB 1582 8, a genome-scale metabolic model of Acinetobacter baumannii AB 1582 8, version 2.01: 12 reactions and 24 genes.

reaction | equation | compartment | EC | gene rule | PMID
Acetyl-CoA:acetoacetyl-CoA transferase, reversible | Acetoacetyl-CoA + Acetate <-> Acetoacetate + Acetyl-CoA | cytosol | 2.8.3.8 | unknown gene and B741_RS0100145 | -
acetoin dehydrogenase complex | (R)-Acetoin + Coenzyme A + Nicotinamide adenine dinucleotide <-> Acetaldehyde + Acetyl-CoA + proton + Nicotinamide adenine dinucleotide - reduced | cytosol | 2.3.1.190 | B741_RS0119175 and B741_RS0119165 and B741_RS0119170 and B741_RS0119160 | -
Acetyl-CoA:butyrate-CoA transferase, reversible | Acetate + Butanoyl-CoA <-> Acetyl-CoA + Butyrate | cytosol | 2.8.3.8 | unknown gene and B741_RS0100145 | -
acyl-CoA dehydrogenase (hexanoyl-CoA) | proton + trans-Hex-2-enoyl-CoA + Nicotinamide adenine dinucleotide - reduced <-> Hexanoyl-CoA (n-C6:0CoA) + Nicotinamide adenine dinucleotide | cytosol | 1.3.8.1 | B741_RS0106610 or B741_RS0112275 or B741_RS0108945 or B741_RS0101860 or B741_RS0115390 or B741_RS0111305 | -
R R butanediol dehydrogenase | R R 2 3 Butanediol + Nicotinamide adenine dinucleotide <-> (R)-Acetoin + proton + Nicotinamide adenine dinucleotide - reduced | cytosol | 1.1.1.4 | B741_RS0100290 | -
Hydroxymethylglutaryl-CoA lyase | Hydroxymethylglutaryl-CoA -> Acetoacetate + Acetyl-CoA | cytosol | 4.1.3.4 | B741_RS0112725 | -
malate decarboxylating oxidoreductase (decarboxylating) | D-Malate + Nicotinamide adenine dinucleotide -> Carbon dioxide + Nicotinamide adenine dinucleotide - reduced + Pyruvate | cytosol | 1.1.1.83 | B741_RS0105850 and B741_RS0105850 | -
acetoacetyl-CoA reductase reversible | Acetoacetyl-CoA + proton + Nicotinamide adenine dinucleotide phosphate - reduced -> (S)-3-hydroxybutanoyl-CoA(4-) + Nicotinamide adenine dinucleotide phosphate | cytosol | - | B741_RS0112655 | -
(S)-3-Hydroxybutanoyl-coa[c] 3-epimerase | (S)-3-hydroxybutanoyl-CoA(4-) <-> (R)-3-hydroxybutanoyl-CoA(4-) | cytosol | 5.1.2.3 | B741_RS0114170 or B741_RS0118020 | -
(S,S)-Butane-2,3-diol:NAD+ oxidoreductase | (S,S)-2,3-Butanediol + Nicotinamide adenine dinucleotide <-> (S)-Acetoin + proton + Nicotinamide adenine dinucleotide - reduced | cytosol | 1.1.1.76 | B741_RS0100290 or B741_RS0100295 | -
acyl-CoA dehydrogenase (butanoyl-CoA) | crotonoyl-CoA(4-) + proton + Nicotinamide adenine dinucleotide - reduced <-> Butanoyl-CoA + Nicotinamide adenine dinucleotide | cytosol | 1.3.8.1 | (B741_RS0115390 or B741_RS0101860 or B741_RS0111305 or B741_RS0106610 or B741_RS0108945 or B741_RS0112275) or (B741_RS0112315 or B741_RS0107360 or B741_RS0112670 or B741_RS0104245 or B741_RS0112610) | -
acyl-CoA dehydrogenase (butanoyl-CoA) | Butanoyl-CoA + Flavin adenine dinucleotide oxidized -> crotonoyl-CoA(4-) + Flavin adenine dinucleotide reduced | cytosol | - | B741_RS0112745 | -

Subsystem: Butanoate metabolism